One subsystem of AGORA2 Streptococcus agalactiae MRI Z1 035, a genome-scale metabolic model of Streptococcus agalactiae MRI Z1 035, version 2.01: 22 reactions and 36 genes.

1. acetate kinase, EC 2.7.2.1
   Acetate + ATP <=> Acetyl phosphate + ADP  (cytosol)
   Genes: SAG0144_RS115590 or WP_000047535.1
   MetaNetX MNXR390

2. phosphotransacetylase, EC 2.3.1.8
   Acetyl-CoA + phosphate <=> Acetyl phosphate + CoA  (cytosol)
   Genes: WP_032455382.1 or SAG0144_RS118385
   MetaNetX MNXR4502

3. acetoin dehydrogenase, EC 1.1.1.5
   (R)-Acetoin + NAD+ => Diacetyl + H+ + NADH  (cytosol)
   Genes: SAG0144_RS116875
   MetaNetX MNXR15024

4. (R)-Acetoin racemase
   (R)-Acetoin <=> (S)-Acetoin  (cytosol)
   Genes: WP_000106179.1 or SAG0144_RS115250

5. alcohol dehydrogenase (glycerol), EC 1.1.1.1
   D-Glyceraldehyde + H+ + NADH <=> Glycerol + NAD+  (cytosol)
   Genes: SAG0144_RS115955 or QOR44_RS07990 [WP_001200719.1] or SAG0144_RS115960
   MetaNetX MNXR68334

6. S lactate acetaldehyde lyase formate forming
   L-lactate => Acetaldehyde + Formate  (cytosol)
   Genes: SAG0144_RS118850

7. acetaldehyde dehydrogenase (acetylating), EC 1.2.1.10
   Acetaldehyde + CoA + NAD+ <=> Acetyl-CoA + H+ + NADH  (cytosol)
   Genes: SAG0144_RS115960
   MetaNetX MNXR353

8. Acetyl-CoA:carbon-dioxide ligase (ADP-forming), EC 6.4.1.2
   Acetyl-CoA + Carboxybiotin-carboxyl-carrier protein => Holocarboxylase (biotin covalent bound to Lys residue of apoC) + Malonyl-CoA  (cytosol)
   Genes: SAG0144_RS120370 and SAG0144_RS120375
   MetaNetX MNXR48676

9. L-Lactate dehydrogenase, irreversible
   2 Ferricytochrome c + L-lactate => 2 Ferrocytochrome C + 2 H+ + Pyruvate  (cytosol)
   Genes: WP_000197049.1 or SAG0144_RS112910 or SAG0144_RS119855 or QOR44_RS04470 [WP_000127487.1]

10. 2-aceto-2-hydroxybutanoate synthase, EC 2.2.1.6
   2-Oxobutanoate + H+ + Pyruvate => (S)-2-Aceto-2-hydroxybutanoate + CO2  (cytosol)
   Genes: WP_000140346.1
   MetaNetX MNXR76182

11. D-Lactate Dehydrogenase, EC 1.1.1.28
   D-lactate + NAD+ <=> H+ + NADH + Pyruvate  (cytosol)
   Genes: SAG0144_RS114040 or SAG0144_RS114040
   Rhea 16372; KEGG R00704; MetaNetX MNXR101037

12. pyruvate formate lyase, EC 2.3.1.54
   CoA + Pyruvate => Acetyl-CoA + Formate  (cytosol)
   Genes: (SAG0144_RS121435 or SAG0144_RS111320) or (SAG0144_RS111350 or SAG0144_RS111735)
   MetaNetX MNXR4175

13. L-Lactate dehydrogenase (ubiquinone), EC 1.1.2.3
   L-lactate + Ubiquinone-8 => Pyruvate + Ubiquinol-8  (cytosol)
   Genes: WP_000197049.1 or SAG0144_RS112910 or SAG0144_RS119855 or QOR44_RS04470 [WP_000127487.1]
   MetaNetX MNXR55668

14. L-Lactate dehydrogenase (menaquinone), EC 1.1.2.3
   L-lactate + Menaquinone 8 => Menaquinol 8 + Pyruvate  (cytosol)
   Genes: SAG0144_RS112910 or WP_000197049.1 or QOR44_RS04470 [WP_000127487.1] or SAG0144_RS119855
   MetaNetX MNXR69304

15. Malic Enzyme (NADP), EC 1.1.1.40
   L-malate + NADP+ => CO2 + NADPH + Pyruvate  (cytosol)
   Genes: SAG0144_RS114805
   Rhea 18256; KEGG R00216; MetaNetX MNXR101443

16. phosphoenolpyruvate carboxylase, reversible, EC 4.1.1.31
   H+ + Oxaloacetate + phosphate <=> CO2 + H2O + Phosphoenolpyruvate  (cytosol)
   Genes: SAG0144_RS113730 or WP_017648579.1
   MetaNetX MNXR4381

17. Dihydroxyacetone phosphotransferase, EC 2.7.1.121
   glycerone + Phosphoenolpyruvate => Dihydroxyacetone phosphate + Pyruvate  (cytosol)
   Genes: SAG0144_RS121060 or SAG0144_RS121060 or SAG0144_RS121055 or SAG0144_RS121050
   MetaNetX MNXR1539

18. Pyrophosphate:acetate phosphotransferase
   Acetate + Diphosphate => Acetyl phosphate + phosphate  (cytosol)
   Genes: arcC [WP_001074357.1] or SAG0144_RS119285 or WP_000237848.1 or SAG0144_RS119490
   MetaNetX MNXR8294

19. D-Lactate dehydrogenase irreversible, EC 1.1.2.4, 1.1.2.5
   2 Ferricytochrome c + D-lactate => 2 Ferrocytochrome C + 2 H+ + Pyruvate  (cytosol)
   Genes: SAG0144_RS114040
   MetaNetX MNXR68632

20. Hydroxyacylglutathione Hydrolase, EC 3.1.2.6
   H2O + (R)-S-lactoylglutathionate(1-) => Reduced glutathione + H+ + D-lactate  (cytosol)
   Genes: SAG0144_RS116880
   Rhea 25248; KEGG R01736; MetaNetX MNXR100353

21. Lactoylglutathione Lyase, EC 4.4.1.5
   Reduced glutathione + methylglyoxal => (R)-S-lactoylglutathionate(1-)  (cytosol)
   Genes: gloA [WP_001116199.1] or SAG0144_RS117660
   Rhea 19072; KEGG R02530; MetaNetX MNXR100355

22. D-lactate dehydrogenase, EC 1.1.2.4
   D-lactate + Ubiquinone-8 => Pyruvate + Ubiquinol-8  (cytosol)
   Genes: SAG0144_RS114040
   MetaNetX MNXR69308

Subsystem: Pyruvate metabolism